GCA_000297775.1 (dienerlab/2026_strain_course): NAD salvage pathway I (PNC VI cycle)
Organism: an organism or community that the file does not name
5 reactions and 3 genes.

1. NAD+ phosphohydrolase, EC 3.6.1.23, 3.6.1.9
   H2O + NAD -> 2 H+ + AMP + Nicotinamide ribonucleotide  (cytosol)
   Genes: JH815517_1_29
   KEGG R00103; MetaNetX MNXR101861

2. Nicotinamide amidohydrolase, EC 3.5.1.19
   H2O + Nicotinamide -> NH3 + Niacin  (cytosol)
   Genes: JH815521_1_31
   KEGG R01268; MetaNetX MNXR101977

3. Nicotinate D-ribonucleotide:diphosphate phosphoribosyltransferase, EC 6.3.4.21
   PRPP + Niacin -> PPi + Nicotinate ribonucleotide  (cytosol)
   Genes: JH815513_1_279

4. nicotinic acid mononucleotide pyrophosphorylase, EC 6.3.4.21
   H2O + ATP + PRPP + Niacin -> PPi + Phosphate + H+ + ADP + Nicotinate ribonucleotide  (cytosol)
   Genes: JH815513_1_279
   KEGG R01724; MetaNetX MNXR101909

5. Deamino-NAD+ nucleotidohydrolase, EC 3.6.1.23, 3.6.1.9
   H2O + Deamido-NAD -> 2 H+ + AMP + Nicotinate ribonucleotide  (cytosol)
   Genes: JH815517_1_29
   KEGG R03004; MetaNetX MNXR97624

Genes: JH815517_1_29, JH815521_1_31, JH815513_1_279